AGORA2 Enterococcus faecium E1071: Sulfur metabolism
Organism: Enterococcus faecium E1071
6 reactions and 11 genes.

reaction | equation | compartment | EC | gene rule | PMID
S-Alkyl-L-cysteine S-oxide alkyl-sulfenate-lyase | S-Alkyl-L-cysteine S-oxide <=> 2-aminoacrylic acid + Alkyl sulfenate | cytosol | - | EFME1071_RS16345 | -
thiol-containing-reductant:hydroperoxide oxidoreductase | 2 Aryl thiol + Hydroperoxide <=> H2O + alcohol + Oxidized thiol-containing reductant (R-S-S-R) | cytosol | - | ahpC [WP_002288178.1] | -
2-mercaptoethanesulfonate,acetoacetate:NADP+ oxidoreductase | Acetoacetate + Coenzyme M + NADP+ <=> CO2 + NADPH + 2-(2-Oxopropylthio)ethanesulfonate | cytosol | - | WP_002291688.1 | -
S-Methyl-3-phospho-1-thio-D-glycerate phosphohydrolase | H2O + S-Methyl-3-phospho-1-thio-D-glycerate <=> H+ + S-Methyl-1-thio-D-glycerate + phosphate | cytosol | - | E6A31_RS07365 [WP_002295196.1] | -
Thioredoxin reductase (EC 1.8.1.9) | H+ + NADPH + Oxidized thioredoxin <=> NADP+ + Reduced thioredoxin | cytosol | 1.8.1.9 | EFME1071_RS10395 or EFME1071_RS16355 | -
Thiosulfate thiol sulfurtransferase | 2 Reduced glutathione + thiosulfate(2-) <=> Oxidized glutathione + Hydrogen sulfide + Sulfite | cytosol | - | E6A31_RS02360 [WP_002286736.1] or EFME1071_RS12155 or EFME1071_RS05565 or WP_002295167.1 or E6A31_RS02355 [WP_002295158.1] | -